One subsystem of filtered-Reactions.tbl (DriesClose/Validation-PaRMMoSaHN), a genome-scale metabolic model of an organism or community that the file does not name: 22 reactions and 8 genes.

- CoA + 3-Oxoadipyl-CoA => Acetyl-CoA + Succinyl-CoA in the cytosol. Succinyl-CoA:acetyl-CoA C-acyltransferase (EC 2.3.1.9, 2.3.1.16), encoded by EGBHEG_13825 or EGBHEG_24725.
- Acetyl-CoA + Propionyl-CoA <=> CoA + 2-Methylacetoacetyl-CoA in the cytosol. acetyl-CoA:propanoyl-CoA 2-C-acetyltransferase (EC 2.3.1.9, 2.3.1.16), encoded by EGBHEG_13825 or EGBHEG_24725.
- NAD + 2-methyl-3-hydroxy-butyryl-CoA <=> H+ + NADH + 2-Methylacetoacetyl-CoA in the cytosol. (2S,3S)-3-hydroxy-2-methylbutanoyl-CoA:NAD+ oxidoreductase (EC 1.1.1.178), encoded by EGBHEG_13650 or EGBHEG_13680.
- NAD + 3-Hydroxy-2-methyl-butyryl-CoA <=> 2 H+ + NADH + 2-Methylacetoacetyl-CoA in the cytosol. 3-hydroxy-2-methylbutyryl-CoA-dehydrogenase (EC 1.1.1.178), encoded by EGBHEG_13650 or EGBHEG_13680.
- Acetyl-CoA + Butyryl-CoA <=> CoA + 3-Oxohexanoyl-CoA in the cytosol. butanoyl-CoA:acetyl-CoA C-butanoyltransferase (EC 2.3.1.9, 2.3.1.16), encoded by EGBHEG_13825 or EGBHEG_24725.
- Acetyl-CoA + Octanoyl-CoA <=> CoA + 3-Oxodecanoyl-CoA in the cytosol. Octanoyl-CoA:acetyl-CoA C-acyltransferase (EC 2.3.1.9, 2.3.1.16), encoded by EGBHEG_13825 or EGBHEG_24725.
- Acetyl-CoA + Myristoyl-CoA <=> CoA + 3-Oxopalmitoyl-CoA in the cytosol. myristoyl-CoA:acetylCoA C-myristoyltransferase (EC 2.3.1.9, 2.3.1.16), encoded by EGBHEG_13825 or EGBHEG_24725.
- Acetyl-CoA + Decanoyl-CoA <=> CoA + 3-Oxododecanoyl-CoA in the cytosol. Decanoyl-CoA:acetyl-CoA C-acyltransferase (EC 2.3.1.9, 2.3.1.16), encoded by EGBHEG_13825 or EGBHEG_24725.
- Acetyl-CoA + Hexanoyl-CoA <=> CoA + 3-Oxooctanoyl-CoA in the cytosol. Hexanoyl-CoA:acetyl-CoA C-acyltransferase (EC 2.3.1.9, 2.3.1.16), encoded by EGBHEG_13825 or EGBHEG_24725.
- CoA + Benzoyl acetyl-CoA <=> H+ + Acetyl-CoA + Benzoyl-CoA in the cytosol. rxn03796 (EC 2.3.1.9, 2.3.1.16), encoded by EGBHEG_13825 or EGBHEG_24725.
- Acetyl-CoA + Acyl-CoA <=> CoA + 3-Oxoacyl-CoA in the cytosol. Acyl-CoA:acetyl-CoA C-acyltransferase (EC 2.3.1.9, 2.3.1.16), encoded by EGBHEG_13825 or EGBHEG_24725.
- Acetyl-CoA + Lauroyl-CoA <=> CoA + 3-Oxotetradecanoyl-CoA in the cytosol. Lauroyl-CoA:acetyl-CoA C-acyltransferase (EC 2.3.1.9, 2.3.1.16), encoded by EGBHEG_13825 or EGBHEG_24725.
- Acetyl-CoA + OPC6-CoA <=> CoA + 3-Oxo-OPC8-CoA in the cytosol. rxn07681 (EC 2.3.1.9, 2.3.1.16), encoded by EGBHEG_13825 or EGBHEG_24725.
- Acetyl-CoA + OPC4-CoA <=> CoA + 3-Oxo-OPC6-CoA in the cytosol. rxn07685 (EC 2.3.1.9, 2.3.1.16), encoded by EGBHEG_13825 or EGBHEG_24725.
- Acetyl-CoA + (+)-7-Isojasmonic acid CoA <=> CoA + 3-Oxo-OPC4-CoA in the cytosol. rxn07689 (EC 2.3.1.9, 2.3.1.16), encoded by EGBHEG_13825 or EGBHEG_24725.
- Acetyl-CoA + (4Z,7Z,10Z,13Z,16Z,19Z)-Docosahexaenoyl-CoA <=> CoA + (6Z,9Z,12Z,15Z,18Z,21Z)-3-Oxotetracosahexa-6,9,12,15,18,21-enoyl-CoA in the cytosol. rxn07727 (EC 2.3.1.9, 2.3.1.16), encoded by EGBHEG_13825 or EGBHEG_24725.
- Acetyl-CoA + (4Z,7Z,10Z,13Z,16Z)-Docosapentaenoyl-CoA <=> CoA + (6Z,9Z,12Z,15Z,18Z)-3-Oxotetracosapenta-6,9,12,15,18-enoyl-CoA in the cytosol. rxn07743 (EC 2.3.1.9, 2.3.1.16), encoded by EGBHEG_13825 or EGBHEG_24725.
- CoA + 7-Methyl-3-oxo-6-octenoyl-CoA <=> Acetyl-CoA + 5-Methylhex-4-enoyl-CoA in the cytosol. 7-methyl-3-oxo-6-octenoyl-CoA:acetyl-CoA C-acyltransferase (EC 2.3.1.9, 2.3.1.16), encoded by EGBHEG_13825 or EGBHEG_24725.
- CoA + 5-Methyl-3-oxo-4-hexenoyl-CoA <=> H+ + Acetyl-CoA + Dimethylacryloyl-CoA in the cytosol. 3-methylcrotonyl-CoA:acetyl-CoA C-acyltransferase (EC 2.3.1.9, 2.3.1.16), encoded by EGBHEG_13825 or EGBHEG_24725.
- H+ + NADH + Tiglyl-CoA => NAD + 2-Methylbutyryl-CoA in the cytosol. 2-methyl-branched-chain-acyl-CoA:NAD+ 2-oxidoreductase (EC 1.3.8.5, 1.3.1.52), encoded by EGBHEG_05725 or EGBHEG_11625 or EGBHEG_14245 or EGBHEG_23550.
- CoA + 3alpha,7alpha-Dihydroxy-5beta-24-oxocholestanoyl-CoA => Propionyl-CoA + Chenodeoxyglycocholoyl-CoA in the cytosol. acetyl-CoA C-acyltransferase, putative / 3-ketoacyl-CoA thiolase, putative (EC 2.3.1.9, 2.3.1.16), encoded by EGBHEG_13825 or EGBHEG_24725.
- CoA + 3-Oxostearoyl-CoA => H+ + Acetyl-CoA + Palmitoyl-CoA in the cytosol. 3-ketoacyl-CoA thiolase (EC 2.3.1.9, 2.3.1.16), encoded by EGBHEG_13825 or EGBHEG_24725.

Subsystem: 2-methyl-branched fatty acid beta-oxidation